Skeletal Muscle ['T3(81363)'] (ACabbia/tissueModels-distance): Steroid biosynthesis
Organism: an organism or community that the file does not name
6 reactions and 7 genes.
The model file names no subsystems; reactions are grouped by the subsystem or pathway that their identifiers have in BiGG, VMH, KEGG or MetaCyc, so a group may be only a fragment of its pathway.

- 4,4-dimethyl-5alpha-cholesta-8,14,24-trien-3beta-ol + H+ + NADPH(4-) => 14-demethyllanosterol + NADP(3-) in the endoplasmic reticulum. C-14 sterol reductase, encoded by HGNC:11863.
- (S)-2,3-epoxysqualene => lanosterol in the endoplasmic reticulum. lanosterol synthase (EC 5.4.99.7), encoded by HGNC:6708.
- ATP(4-) + (R)-mevalonate => (R)-5-phosphonatomevalonate(3-) + ADP(3-) + H+ in the peroxisome. mevalonate kinase (atp) (EC 2.7.1.36), encoded by HGNC:7530.
- (R)-5-phosphonatomevalonate(3-) + ATP(4-) => (R)-5-diphosphomevalonic acid + ADP(3-) in the peroxisome. phosphomevalonate kinase (EC 2.7.4.2), encoded by HGNC:9141.
- (R)-5-diphosphomevalonic acid + ATP(4-) => ADP(3-) + CO2 + isopentenyl diphosphate(3-) + phosphate in the peroxisome. diphosphomevalonate decarboxylase (EC 4.1.1.33), encoded by HGNC:7529.
- isopentenyl diphosphate(3-) <=> prenyl diphosphate(3-) in the peroxisome. isopentenyl-diphosphate D-isomerase (EC 5.3.3.2), encoded by HGNC:23487 or HGNC:5387.